A KEGG organism pathway
Organism: Synechococcus sp. WH 8109 (Prokaryotes > Bacteria > Cyanobacteriota > Synechococcus)
Projected from a reference pathway through KEGG orthologs, so not all of it need apply to this organism.

Reaction sequence 1 (genes listed for only part of it):
Step 1: Sulfur-carrier protein => Adenylyl-[sulfur-carrier protein]. Reaction R07459. No gene is listed for this step.
Step 2: Adenylyl-[sulfur-carrier protein] => Thiocarboxy-[sulfur-carrier protein]. Reaction R07461. No gene is listed for this step.
Step 3: New starting compound: Glycine => Iminoglycine. Glycine + Oxygen <=> Iminoglycine + Hydrogen peroxide (R07463, EC 1.4.3.19). Catalysed by glycine oxidase: thiO (Syncc8109_2596), Syncc8109_2743.
Step 4: 1-Deoxy-D-xylulose 5-phosphate + Iminoglycine + Thiocarboxy-[sulfur-carrier protein] => 2-[(2R,5Z)-2-Carboxy-4-methylthiazol-5(2H)-ylidene]ethyl phosphate. 1-Deoxy-D-xylulose 5-phosphate + Iminoglycine + Thiocarboxy-[sulfur-carrier protein] <=> 2-[(2R,5Z)-2-Carboxy-4-methylthiazol-5(2H)-ylidene]ethyl phosphate + Sulfur-carrier protein + 2 H2O (R10247, EC 2.8.1.10). Catalysed by thiazole synthase: thiG (Syncc8109_0059).
Step 5: 2-[(2R,5Z)-2-Carboxy-4-methylthiazol-5(2H)-ylidene]ethyl phosphate => 2-(2-Carboxy-4-methylthiazol-5-yl)ethyl phosphate. Reaction R09977. No gene is listed for this step.
Step 6: New starting compound: Aminoimidazole ribotide => 4-Amino-2-methyl-5-(phosphooxymethyl)pyrimidine. Aminoimidazole ribotide + S-Adenosyl-L-methionine <=> 4-Amino-2-methyl-5-(phosphooxymethyl)pyrimidine + 5'-Deoxyadenosine + L-Methionine + Formate + CO (R03472, EC 4.1.99.17). Catalysed by phosphomethylpyrimidine synthase: thiC (Syncc8109_0146).
Step 7: 4-Amino-2-methyl-5-(phosphooxymethyl)pyrimidine => 4-Amino-5-hydroxymethyl-2-methylpyrimidine diphosphate. Reaction R04509. No gene is listed for this step.
Step 8: 4-Amino-5-hydroxymethyl-2-methylpyrimidine diphosphate + 2-(2-Carboxy-4-methylthiazol-5-yl)ethyl phosphate => Thiamin monophosphate. 4-Amino-5-hydroxymethyl-2-methylpyrimidine diphosphate + 2-(2-Carboxy-4-methylthiazol-5-yl)ethyl phosphate <=> Thiamin monophosphate + Diphosphate + CO2 (R10712, EC 2.5.1.3). Catalysed by thiamine-phosphate pyrophosphorylase: thiE (Syncc8109_1834).
Step 9: Thiamin monophosphate => Thiamin diphosphate. ATP + Thiamin monophosphate <=> ADP + Thiamin diphosphate (R00617, EC 2.7.4.16). Catalysed by thiamine-monophosphate kinase: thiL (Syncc8109_0031).

Further reactions:
Thiamin monophosphate => Thiamine. Thiamin monophosphate + H2O <=> Thiamine + Orthophosphate (R02135, EC 3.1.3.100). Catalysed by ribosome biogenesis GTPase / thiamine phosphate phosphatase: Syncc8109_0025.
4-Amino-5-hydroxymethyl-2-methylpyrimidine diphosphate + 4-Methyl-5-(2-phosphooxyethyl)thiazole => Thiamin monophosphate. 4-Amino-5-hydroxymethyl-2-methylpyrimidine diphosphate + 4-Methyl-5-(2-phosphooxyethyl)thiazole <=> Diphosphate + Thiamin monophosphate (R03223, EC 2.5.1.3). Catalysed by thiamine-phosphate pyrophosphorylase: thiE.
Thiamin diphosphate => Thiamin monophosphate. Thiamin diphosphate + H2O <=> Thiamin monophosphate + Orthophosphate (R00615, EC 3.6.1.-). Catalysed by ribosome biogenesis GTPase / thiamine phosphate phosphatase: Syncc8109_0025.
Thiamin diphosphate => Thiamin triphosphate. Thiamin diphosphate + ADP <=> Thiamin triphosphate + AMP (R11319, EC 2.7.4.3). Catalysed by adenylate kinase: adk (Syncc8109_0361).
D-Glyceraldehyde 3-phosphate + Pyruvate => 1-Deoxy-D-xylulose 5-phosphate. Pyruvate + D-Glyceraldehyde 3-phosphate <=> 1-Deoxy-D-xylulose 5-phosphate + CO2 (R05636, EC 2.2.1.7). Catalysed by 1-deoxy-D-xylulose-5-phosphate synthase: Dxs (Syncc8109_1246).
[Enzyme]-cysteine + L-Cysteine => [Enzyme]-S-sulfanylcysteine. [Enzyme]-cysteine + L-Cysteine <=> [Enzyme]-S-sulfanylcysteine + L-Alanine (R07460, EC 2.8.1.7). Catalysed by cysteine desulfurase: nifS (Syncc8109_1288), nifS (Syncc8109_2540).

This pathway is Thiamine metabolism - Synechococcus sp. WH 8109.
KEGG pathway syh00730
Class: Metabolism > Metabolism of cofactors and vitamins
